De Novo Triacylglycerol Biosynthesis TG(18:2(9Z,12Z)/20:3(8Z,11Z,14Z)/24:0) (SMP0075531, PW076547)

Organism: Bos taurus
Category: Metabolic

Description
A triglyceride (TG, triacylglycerol, TAG, or triacylglyceride) is an ester derived from glycerol and three fatty acids. Triglycerides are the main constituents of body fat in humans and other animals, as well as vegetable fat. They are also present in the blood to enable the bidirectional transference of adipose fat and blood glucose from the liver, and are a major component of human skin oils (Wikipedia). De novo biosynthesis of triglycerides is also known as the phosphatidic acid pathway, and it is mainly associated with the liver and adipose tissue. All membrane-localized enzymes are coloured dark green in the image. First, dihydroxyacetone phosphate (or glycerone phosphate) from glycolysis is used by the cytosolic enzyme glycerol-3-phosphate dehydrogenase [NAD(+)] to synthesize sn-glycerol 3-phosphate. Second, the mitochondrial outer membrane enzyme glycerol-3-phosphate acyltransferase esterifies an acyl-group to the sn-1 position of sn-glycerol 3-phosphate to form 1-acyl-sn-glycerol 3-phosphate (lysophosphatidic acid or LPA). The next three steps are localized to the endoplasmic reticulum membrane. The enzyme 1-acyl-sn-glycerol-3-phosphate acyltransferase converts LPA into phosphatidic acid (1,2-diacyl-sn-glycerol 3-phosphate) by esterifying an acyl-group to the sn-2 position of the glycerol backbone. Next, magnesium-dependent phosphatidate phosphatase catalyzes the conversion of phosphatidic acid into diacylglycerol. Last, the enzyme diacylglycerol O-acyltransferase synthesizes triacylglycerol from diacylglycerol and a fatty acyl-CoA.

Steps
1. NADH + Dihydroxyacetone phosphate + Hydrogen Ion => NAD + Glycerol 3-phosphate; enzyme: Glycerol-3-phosphate dehydrogenase [NAD(+)], cytoplasmic (GPD1)
2. Linoleoyl-CoA + Glycerol 3-phosphate => Coenzyme A + LPA(18:2(9Z,12Z)/0:0); enzyme: Dihydroxyacetone phosphate acyltransferase (GNPAT)
3. Transport: LPA(18:2(9Z,12Z)/0:0) [Mitochondrial Outer Membrane] => LPA(18:2(9Z,12Z)/0:0) [Endoplasmic Reticulum Membrane]
4. LPA(18:2(9Z,12Z)/0:0) + Dihomo-gamma-Linolenoyl-CoA => Coenzyme A + PA(18:2(9Z,12Z)/20:3(8Z,11Z,14Z)); enzyme: 1-acyl-sn-glycerol-3-phosphate acyltransferase alpha (AGPAT1)
5. Water + PA(18:2(9Z,12Z)/20:3(8Z,11Z,14Z)) => DG(18:2(9Z,12Z)/20:3(8Z,11Z,14Z)/0:0) + Phosphate; enzyme: Lipin 1 (LPIN1)
6. Tetracosanoyl-CoA + DG(18:2(9Z,12Z)/20:3(8Z,11Z,14Z)/0:0) => Coenzyme A + TG(18:2(9Z,12Z)/20:3(8Z,11Z,14Z)/24:0); enzyme: Diacylglycerol O-acyltransferase 1 (DGAT1)

Linked pathways
Glycolysis via Dihydroxyacetone phosphate

Proteins
Glycerol-3-phosphate dehydrogenase [NAD(+)], cytoplasmic (GPD1, Q5EA88); Dihydroxyacetone phosphate acyltransferase (GNPAT, A4IF87); Lipin 1 (LPIN1, E1BPE8); Diacylglycerol O-acyltransferase 1 (DGAT1, Q8MK44); 1-acyl-sn-glycerol-3-phosphate acyltransferase alpha (AGPAT1, Q95JH2)

Metabolites
Coenzyme A; DG(18:2(9Z,12Z)/20:3(8Z,11Z,14Z)/0:0); Dihomo-gamma-Linolenoyl-CoA; Dihydroxyacetone phosphate; Glycerol 3-phosphate; Hydrogen Ion; LPA(18:2(9Z,12Z)/0:0); Linoleoyl-CoA; NAD; NADH; PA(18:2(9Z,12Z)/20:3(8Z,11Z,14Z)); Phosphate; TG(18:2(9Z,12Z)/20:3(8Z,11Z,14Z)/24:0); Tetracosanoyl-CoA; Water